One subsystem of 1263011.0 (lanl/friendlyNets), a genome-scale metabolic model of Firmicutes bacterium CAG:238: 3 reactions.
The model file names no subsystems; reactions are grouped by the subsystem or pathway that their identifiers have in BiGG, VMH, KEGG or MetaCyc, so a group may be only a fragment of its pathway.

1. 1,4-dihydroxy-2-naphthoate octaprenyltransferase, EC 2.5.1.74
   1-4-Dihydroxy-2-naphthoate + Farnesylfarnesylgeraniol => 2-Demethylmenaquinol 8 + CO2 + PPi  (cytosol)

2. S-adenosylmethione:2-demthylmenaquinole methyltransferase (menaquinone 8), EC 2.1.1.163
   S-Adenosyl-L-methionine + 2-Demethylmenaquinol 8 => Menaquinol 8 + S-Adenosyl-homocysteine + H+  (cytosol)

3. 5-demethylubiquinone-8 methyltransferase, EC 2.1.1.64
   S-Adenosyl-L-methionine + 2-Octaprenyl-3-methyl-5-hydroxy-6-methoxy-1,4-benzoquinone => S-Adenosyl-homocysteine + H+ + Ubiquinol-8  (cytosol)

Subsystem: superpathway of chorismate metabolism